One subsystem of Gut microbiome atlas model msp_0101, a genome-scale metabolic model of Bacteroides sp. CAG:875 & sp. 2789STDY5834845 (metagenomic species pangenome msp_0101): 16 reactions.
The model file names no subsystems; reactions are grouped by the subsystem or pathway that their identifiers have in BiGG, VMH, KEGG or MetaCyc, so a group may be only a fragment of its pathway.

1. (R)-Mevalonate:NAD+ oxidoreductase (CoA-acetylating), EC 1.1.1.88
   2 NAD + CoA + Mevalonic acid <-> 2 NADH + 2 H+ + HMG-CoA  (cytosol)

2. ATP:(R)-5-phosphomevalonate phosphotransferase, EC 2.7.4.2
   ATP + 5-phosphomevalonate <-> ADP + 5-diphosphomevalonate  (cytosol)

3. ATP:(R)-5-diphosphomevalonate carboxy-lyase (dehydrating), EC 4.1.1.33
   ATP + 5-diphosphomevalonate -> ADP + Phosphate + CO2 + Isopentenyldiphosphate  (cytosol)

4. Isopentenyl-diphosphate delta3-delta2-isomerase, EC 5.3.3.2
   Isopentenyldiphosphate <-> DMAPP  (cytosol)

5. Dimethylallyl-diphosphate:isopentenyl-diphosphate, EC 2.5.1.1, 2.5.1.10, 2.5.1.29
   Isopentenyldiphosphate + DMAPP -> PPi + Geranyldiphosphate  (cytosol)

6. Geranyl-diphosphate:isopentenyl-diphosphate geranyltrans-transferase, EC 2.5.1.1, 2.5.1.10, 2.5.1.29
   Isopentenyldiphosphate + Geranyldiphosphate -> PPi + Farnesyldiphosphate  (cytosol)

7. trans,trans-Farnesyl-diphosphate:isopentenyl-diphosphate, EC 2.5.1.29
   Isopentenyldiphosphate + Farnesyldiphosphate -> PPi + Geranylgeranyl diphosphate  (cytosol)

8. Hexaprenyl-pyrophosphate-synthase, EC 2.5.1.83
   3 Isopentenyldiphosphate + Farnesyldiphosphate -> 3 PPi + all-trans-Hexaprenyl diphosphate  (cytosol)

9. di-trans,poly-cis-Decaprenyl-diphosphate:isopentenyl-diphosphate, EC 2.5.1.31
   7 Isopentenyldiphosphate + trans,trans,cis-Geranylgeranyl diphosphate -> 7 PPi + Bactoprenyl diphosphate  (cytosol)

10. CTP: 2-C-Methyl-D-erythritol 4-phosphate cytidylyltransferase, EC 2.7.7.60
   CTP + 2-C-methyl-D-erythritol4-phosphate <-> PPi + 4--cytidine5-diphospho-2-C-methyl-D-erythritol  (cytosol)

11. ATP: 4-(Cytidine 5'-diphospho)-2-C-methyl-D-erythritol, EC 2.7.1.148
   ATP + 4--cytidine5-diphospho-2-C-methyl-D-erythritol <-> ADP + 2-phospho-4--cytidine5-diphospho-2-C-methyl-D-erythritol  (cytosol)

12. 2-Phospho-4-(cytidine 5'-diphospho)-2-C-methyl-D-erythritol, EC 4.6.1.12
   CMP + 2-C-methyl-D-erythritol2-4-cyclodiphosphate -> 2-phospho-4--cytidine5-diphospho-2-C-methyl-D-erythritol  (cytosol)

13. 1-Deoxy-D-xylulose-5-phosphate isomeroreductase, EC 1.1.1.267
   NADP + 2-C-methyl-D-erythritol4-phosphate <-> NADPH + H+ + 1-deoxy-D-xylulose5-phosphate  (cytosol)

14. (E)-4-hydroxy-3-methylbut-2-en-1-yl-diphosphate:oxidized ferredoxinoxidoreductase (hydrating), EC 1.17.7.1
   2-C-methyl-D-erythritol2-4-cyclodiphosphate + 2 Reducedferredoxin <-> H2O + 1-Hydroxy-2-methyl-2-butenyl 4-diphosphate + 2 Oxidizedferredoxin  (cytosol)

15. isopentenyl-diphosphate:NAD(P)+ oxidoreductase, EC 1.17.1.2
   NADPH + H+ + 1-Hydroxy-2-methyl-2-butenyl 4-diphosphate -> H2O + NADP + Isopentenyldiphosphate  (cytosol)

16. 1-hydroxy-2-methyl-2-(E)-butenyl 4-diphosphate reductase (dmpp), EC 1.17.1.2
   NADH + H+ + 1-Hydroxy-2-methyl-2-butenyl 4-diphosphate -> H2O + NAD + DMAPP  (cytosol)

Subsystem: Terpenoid backbone biosynthesis